One subsystem of AGORA2 Salmonella enterica subsp enterica serovar Enteritidis str CVM 76 3618, a genome-scale metabolic model of Salmonella enterica subsp enterica serovar Enteritidis str CVM 76 3618, version 2.01: 30 reactions and 24 genes.

reaction | equation | compartment | EC | gene rule | PMID
3-deoxy-D-manno-octulosonic-acid 8-phosphate synthease, reversible | D-Arabinose 5-phosphate + Water + Phosphoenolpyruvate <=> 3-Deoxy-D-manno-octulosonate 8-phosphate + hydrogenphosphate | cytosol | 2.5.1.55 | SEEE3618_RS33305 | -
3-deoxy-manno-octulosonate-8-phosphatase | Water + 3-Deoxy-D-manno-octulosonate 8-phosphate => 3-Deoxy-D-manno-2-octulosonate + hydrogenphosphate | cytosol | 3.1.3.45 | SEEE3618_RS26815 | -
3-deoxy-manno-octulosonate cytidylyltransferase | CTP + 3-Deoxy-D-manno-2-octulosonate => CMP-3-deoxy-D-manno-octulosonate + Diphosphate | cytosol | 2.7.7.38 | SEEE3618_RS33715 | -
3-deoxy-D-manno-octulosonic acid transferase | CMP-3-deoxy-D-manno-octulosonate + KDO-lipid IV(A) <=> CMP + proton + KDO(2)-lipid IV(A) | cytosol | 2.4.99.13 | - | -
Endotoxin Synthesis (lauroyl transferase) | Dodecanoyl-ACP (n-C12:0ACP) + KDO(2)-lipid IV(A) => acyl carrier protein + KDO(2)-lipid IV(A) with laurate | cytosol | 2.3.1.- | SEEE3618_RS41185 or SEEE3618_RS30140 or SEEE3618_RS43330 | -
Endotoxin Synthesis (myristoyl transferase) | KDO(2)-lipid IV(A) with laurate + Myristoyl-ACP (n-C14:0ACP) => acyl carrier protein + KDO(2)-lipid (A) | cytosol | 2.3.1.- | - | -
heptosyltransferase I (LPS core synthesis) | ADP-L-glycero-D-manno-heptose + KDO(2)-lipid (A) => ADP + proton + heptosyl-kdo2-lipidA | cytosol | 2.4.1.- | SEEE3618_RS33930 | -
heptosyltransferase II (LPS core synthesis) | ADP-L-glycero-D-manno-heptose + heptosyl-kdo2-lipidA => ADP + proton + heptosyl-heptosyl-kdo2-lipidA | cytosol | 2.4.1.- | SEEE3618_RS33925 | -
LPS heptose kinase I (LPS core synthesis) | ATP + heptosyl-heptosyl-kdo2-lipidA => ADP + proton + phospho-heptosyl-heptosyl-kdo2-lipidA | cytosol | 2.7.1.166 | SEEE3618_RS33975 | -
heptosyltransferase III (LPS core synthesis) | ADP-L-glycero-D-manno-heptose + phospho-heptosyl-heptosyl-kdo2-lipidA => ADP + proton + heptosyl-phospho-heptosyl-heptosyl-kdo2-lipidA | cytosol | 2.4.1.- | SEEE3618_RS33985 | -
LPS heptose kinase II (LPS core synthesis) | ATP + heptosyl-phospho-heptosyl-heptosyl-kdo2-lipidA => ADP + proton + phospho-heptosyl-phospho-heptosyl-heptosyl-kdo2-lipidA | cytosol | 2.7.1.167 | SEEE3618_RS33950 | -
3-deoxy-D-manno-octulosonic acid transferase III (LPS core biosynthesis) | CMP-3-deoxy-D-manno-octulosonate + phospho-heptosyl-phospho-heptosyl-heptosyl-kdo2-lipidA => CMP + proton + kdo-phospho-heptosyl-phospho-heptosyl-heptosyl-kdo2-lipidA | cytosol | 2.4.99.12 | SEEE3618_RS33945 | -
rhamnosyltransferase I (LPS core biosynthesis) | dTDP-L-rhamnose + kdo-phospho-heptosyl-phospho-heptosyl-heptosyl-kdo2-lipidA => dTDP + proton + inner core oligosaccharide lipid A (E coli) | cytosol | 2.4.1.- | - | -
glucosyltransferase I (LPS core synthesis) | inner core oligosaccharide lipid A (E coli) + UDPglucose => glucosyl-inner core oligosaccharide lipid A + proton + UDP | cytosol | 2.4.1.- | SEEE3618_RS33980 | -
galactosyltransferase I (LPS core synthesis) | glucosyl-inner core oligosaccharide lipid A + UDPglucose => galactosyl-glucosyl-inner core oligosaccharide lipid A + proton + UDP | cytosol | 2.4.1.- | SEEE3618_RS33965 | -
glucosyltransferase II (LPS core synthesis) | galactosyl-glucosyl-inner core oligosaccharide lipid A + UDPglucose => glucosyl-galactosyl-glucosyl-inner core oligosaccharide lipid A + proton + UDP | cytosol | 2.4.1.- | SEEE3618_RS48620 | -
glucosyltransferase III (LPS core synthesis) | glucosyl-galactosyl-glucosyl-inner core oligosaccharide lipid A + UDPglucose => glucosyl-glucosyl-galactosyl-glucosyl-inner core oligosaccharide lipid A + proton + UDP | cytosol | 2.4.1.- | - | -
heptosyltransferase IV (LPS core synthesis) | ADP-L-glycero-D-manno-heptose + glucosyl-glucosyl-galactosyl-glucosyl-inner core oligosaccharide lipid A => ADP + core oligosaccharide lipid A + proton | cytosol | 2.4.1.56 | SEEE3618_RS33940 | -
3-deoxy-D-manno-octulosonic acid transferase | CMP-3-deoxy-D-manno-octulosonate + 2,3,23-Tetrakis(beta-hydroxymyristoyl)-D-glucosaminyl-1,6-beta-D-glucosamine 1,4-bisphosphate => CMP + proton + KDO-lipid IV(A) | cytosol | 2.4.99.12 | - | -
sedoheptulose 7-phosphate isomerase (reversible) | Sedoheptulose 7-phosphate <=> D-Glycero-D-manno-heptose 7-phosphate | cytosol | 5.3.1.- | - | -
D-glycero-D-manno-heptose 7-phosphate kinase | ATP + D-Glycero-D-manno-heptose 7-phosphate => ADP + D-Glycero-D-manno-heptose 1,7-bisphosphate + proton | cytosol | 2.7.1.167, 2.7.7.70 | - | -
D-glycero-D-manno-heptose 1,7-bisphosphate phosphatase | D-Glycero-D-manno-heptose 1,7-bisphosphate + Water => D-Glycero-D-manno-heptose 1-phosphate + hydrogenphosphate | cytosol | 3.1.3.82, 3.1.3.83 | SEEE3618_RS43000 | -
D-glycero-D-manno-hepose 1-phosphate adenyltransferase | ATP + D-Glycero-D-manno-heptose 1-phosphate + proton => ADP-D-glycero-D-manno-heptose + Diphosphate | cytosol | 2.7.1.167, 2.7.7.70 | - | -
ADP-D-glycero-D-manno-heptose epimerase | ADP-D-glycero-D-manno-heptose => ADP-L-glycero-D-manno-heptose | cytosol | 5.1.3.20 | SEEE3618_RS33920 | -
dTDP-4-dehydrorhamnose reductase, reversible | dTDP-4-dehydro-6-deoxy-L-mannose(2-) + proton + Nicotinamide adenine dinucleotide phosphate - reduced <=> dTDP-L-rhamnose + Nicotinamide adenine dinucleotide phosphate | cytosol | 1.1.1.133 | SEEE3618_RS41975 | -
UDP-3-O-acetylglucosamine deacetylase | Water + UDP-3-O-(3-hydroxytetradecanoyl)-N-acetylglucosamine => Acetate + UDP-3-O-(3-hydroxytetradecanoyl)-D-glucosamine | cytosol | 3.5.1.108 | SEEE3618_RS27800 | -
UDP-3-O-(3-hydroxymyristoyl)glucosamine acyltransferase | (R)-3-Hydroxytetradecanoyl-[acyl-carrier protein] + UDP-3-O-(3-hydroxytetradecanoyl)-D-glucosamine => acyl carrier protein + proton + UDP-2,3-bis(3-hydroxytetradecanoyl)glucosamine | cytosol | 2.3.1.191 | SEEE3618_RS42890 | -
Lipid A disaccaride synthase | 2,3-Bis(3-hydroxytetradecanoyl)-beta-D-glucosaminyl 1-phosphate + UDP-2,3-bis(3-hydroxytetradecanoyl)glucosamine => proton + Lipid A Disaccharide + UDP | cytosol | 2.4.1.182 | SEEE3618_RS42905 | -
Tetraacyldisaccharide 4kinase | ATP + Lipid A Disaccharide => ADP + proton + 2,3,23-Tetrakis(beta-hydroxymyristoyl)-D-glucosaminyl-1,6-beta-D-glucosamine 1,4-bisphosphate | cytosol | 2.7.1.130 | SEEE3618_RS33730 | -
UDP-sugar hydrolase | Water + UDP-2,3-bis(3-hydroxytetradecanoyl)glucosamine => 2 proton + 2,3-Bis(3-hydroxytetradecanoyl)-beta-D-glucosaminyl 1-phosphate + UMP | cytosol | 3.6.1.45 | SEEE3618_RS45170 | -

Subsystem: Lipopolysaccharide biosynthesis